ecModel (SysBioChalmers/EnzymeConstrained_humanModels): Transport (part 80 of 114)
Organism: Homo sapiens
21726 reactions and 2353 genes.
The model file names no subsystems; reactions are grouped by the subsystem or pathway that their identifiers have in BiGG, VMH, KEGG or MetaCyc, so a group may be only a fragment of its pathway.

reaction | equation | compartment | EC | gene rule | PMID
FAOXC181C181OHmNo2: Fatty Acid Beta Oxidation (C18:1->C18:1Oh), Mitochondrial (No2) | 2.38368e-06 prot_P40939 [extracellular] + pmet_FAOXC181C181OHm [mitochondria] -> FADH2 [mitochondria] + 3-Hydroxyoctadecenoyl Coenzyme A [mitochondria] | several | - | HADHA | -
FAOXC182C162mNo1: Fatty Acid Beta Oxidation (C18:2->C16:2), Mitochondrial (No1) | 6.82501e-06 prot_P49748 [extracellular] + pmet_FAOXC182C162m [mitochondria] -> acetyl-CoA [mitochondria] + FADH2 [mitochondria] + H+ [mitochondria] + NADH [mitochondria] + 7,10-Hexadecadienoyl Coenzyme A [mitochondria] | several | - | ACADVL | -
FAOXC182C162mNo2: Fatty Acid Beta Oxidation (C18:2->C16:2), Mitochondrial (No2) | 2.38368e-06 prot_P40939 [extracellular] + pmet_FAOXC182C162m [mitochondria] -> acetyl-CoA [mitochondria] + FADH2 [mitochondria] + H+ [mitochondria] + NADH [mitochondria] + 7,10-Hexadecadienoyl Coenzyme A [mitochondria] | several | - | HADHA | -
FAOXC182C162mNo3: Fatty Acid Beta Oxidation (C18:2->C16:2), Mitochondrial (No3) | 1.87688e-05 prot_P55084 [extracellular] + pmet_FAOXC182C162m [mitochondria] -> acetyl-CoA [mitochondria] + FADH2 [mitochondria] + H+ [mitochondria] + NADH [mitochondria] + 7,10-Hexadecadienoyl Coenzyme A [mitochondria] | several | - | HADHB | -
FAOXC182C182OHmNo1: Fatty Acid Beta Oxidation (C18:2->C18:2Oh), Mitochondrial (No1) | 6.82501e-06 prot_P49748 [extracellular] + pmet_FAOXC182C182OHm [mitochondria] -> FADH2 [mitochondria] + 3-Hydroxyoctadecadienoyl Coenzyme A [mitochondria] | several | - | ACADVL | -
FAOXC182C182OHmNo2: Fatty Acid Beta Oxidation (C18:2->C18:2Oh), Mitochondrial (No2) | 2.38368e-06 prot_P40939 [extracellular] + pmet_FAOXC182C182OHm [mitochondria] -> FADH2 [mitochondria] + 3-Hydroxyoctadecadienoyl Coenzyme A [mitochondria] | several | - | HADHA | -
FAOXC183C163GmNo1: Fatty Acid Beta Oxidation (C18:3->C16:3), Mitochondrial (No1) | 6.82501e-06 prot_P49748 [extracellular] + pmet_FAOXC183C163Gm [mitochondria] -> acetyl-CoA [mitochondria] + FADH2 [mitochondria] + H+ [mitochondria] + NADH [mitochondria] + 4,7,10-Hexadecatrienoyl Coenzyme A [mitochondria] | several | - | ACADVL | -
FAOXC183C163GmNo2: Fatty Acid Beta Oxidation (C18:3->C16:3), Mitochondrial (No2) | 2.38368e-06 prot_P40939 [extracellular] + pmet_FAOXC183C163Gm [mitochondria] -> acetyl-CoA [mitochondria] + FADH2 [mitochondria] + H+ [mitochondria] + NADH [mitochondria] + 4,7,10-Hexadecatrienoyl Coenzyme A [mitochondria] | several | - | HADHA | -
FAOXC183C163GmNo3: Fatty Acid Beta Oxidation (C18:3->C16:3), Mitochondrial (No3) | 1.87688e-05 prot_P55084 [extracellular] + pmet_FAOXC183C163Gm [mitochondria] -> acetyl-CoA [mitochondria] + FADH2 [mitochondria] + H+ [mitochondria] + NADH [mitochondria] + 4,7,10-Hexadecatrienoyl Coenzyme A [mitochondria] | several | - | HADHB | -
FAOXC183C163mNo1: Fatty Acid Beta Oxidation (C18:3->C16:3), Mitochondrial (No1) | 6.82501e-06 prot_P49748 [extracellular] + pmet_FAOXC183C163m [mitochondria] -> acetyl-CoA [mitochondria] + FADH2 [mitochondria] + H+ [mitochondria] + NADH [mitochondria] + 7,10,13-Hexadecatrienoyl Coenzyme A [mitochondria] | several | - | ACADVL | -
FAOXC183C163mNo2: Fatty Acid Beta Oxidation (C18:3->C16:3), Mitochondrial (No2) | 2.38368e-06 prot_P40939 [extracellular] + pmet_FAOXC183C163m [mitochondria] -> acetyl-CoA [mitochondria] + FADH2 [mitochondria] + H+ [mitochondria] + NADH [mitochondria] + 7,10,13-Hexadecatrienoyl Coenzyme A [mitochondria] | several | - | HADHA | -
FAOXC183C163mNo3: Fatty Acid Beta Oxidation (C18:3->C16:3), Mitochondrial (No3) | 1.87688e-05 prot_P55084 [extracellular] + pmet_FAOXC183C163m [mitochondria] -> acetyl-CoA [mitochondria] + FADH2 [mitochondria] + H+ [mitochondria] + NADH [mitochondria] + 7,10,13-Hexadecatrienoyl Coenzyme A [mitochondria] | several | - | HADHB | -
FAOXC184C163mNo1: Fatty Acid Beta Oxidation (C18:4->C16:3), Mitochondrial (No1) | 2.38368e-06 prot_P40939 [extracellular] + pmet_FAOXC184C163m [mitochondria] -> acetyl-CoA [mitochondria] + H+ [mitochondria] + NADH [mitochondria] + 4,7,10-Hexadecatrienoyl Coenzyme A [mitochondria] | several | - | HADHA | -
FAOXC184C163mNo2: Fatty Acid Beta Oxidation (C18:4->C16:3), Mitochondrial (No2) | 1.87688e-05 prot_P55084 [extracellular] + pmet_FAOXC184C163m [mitochondria] -> acetyl-CoA [mitochondria] + H+ [mitochondria] + NADH [mitochondria] + 4,7,10-Hexadecatrienoyl Coenzyme A [mitochondria] | several | - | HADHB | -
FAOXC184C163xNo1: Fatty Acid Beta Oxidation (C18:4->C16:3), Peroxisomal (No1) | 1.87688e-05 prot_P09110 [extracellular] + pmet_FAOXC184C163x [peroxisome] -> acetyl-CoA [peroxisome] + H+ [peroxisome] + NADH [peroxisome] + 4,7,10-Hexadecatrienoyl Coenzyme A [peroxisome] | several | - | ACAA1 | -
FAOXC184C163xNo2: Fatty Acid Beta Oxidation (C18:4->C16:3), Peroxisomal (No2) | 1.52877e-07 prot_Q08426 [extracellular] + pmet_FAOXC184C163x [peroxisome] -> acetyl-CoA [peroxisome] + H+ [peroxisome] + NADH [peroxisome] + 4,7,10-Hexadecatrienoyl Coenzyme A [peroxisome] | several | - | EHHADH | -
FAOXC184C163xNo3: Fatty Acid Beta Oxidation (C18:4->C16:3), Peroxisomal (No3) | 1.41723e-06 prot_P51659 [extracellular] + pmet_FAOXC184C163x [peroxisome] -> acetyl-CoA [peroxisome] + H+ [peroxisome] + NADH [peroxisome] + 4,7,10-Hexadecatrienoyl Coenzyme A [peroxisome] | several | - | HSD17B4 | -
FAOXC184C164mNo1: Fatty Acid Beta Oxidation (C18:4->C16:4), Mitochondrial (No1) | 6.82501e-06 prot_P49748 [extracellular] + pmet_FAOXC184C164m [mitochondria] -> acetyl-CoA [mitochondria] + FADH2 [mitochondria] + H+ [mitochondria] + NADH [mitochondria] + 4,7,10,13-Hexadecatetraenoyl Coenzyme A [mitochondria] | several | - | ACADVL | -
FAOXC184C164mNo2: Fatty Acid Beta Oxidation (C18:4->C16:4), Mitochondrial (No2) | 2.38368e-06 prot_P40939 [extracellular] + pmet_FAOXC184C164m [mitochondria] -> acetyl-CoA [mitochondria] + FADH2 [mitochondria] + H+ [mitochondria] + NADH [mitochondria] + 4,7,10,13-Hexadecatetraenoyl Coenzyme A [mitochondria] | several | - | HADHA | -
FAOXC184C164mNo3: Fatty Acid Beta Oxidation (C18:4->C16:4), Mitochondrial (No3) | 1.87688e-05 prot_P55084 [extracellular] + pmet_FAOXC184C164m [mitochondria] -> acetyl-CoA [mitochondria] + FADH2 [mitochondria] + H+ [mitochondria] + NADH [mitochondria] + 4,7,10,13-Hexadecatetraenoyl Coenzyme A [mitochondria] | several | - | HADHB | -
FAOXC184C164xNo1: Fatty Acid Beta Oxidation (C18:4->C16:4), Peroxisomal (No1) | 1.87688e-05 prot_P09110 [extracellular] + pmet_FAOXC184C164x [peroxisome] -> acetyl-CoA [peroxisome] + H+ [peroxisome] + H2O2 [peroxisome] + NADH [peroxisome] + 4,7,10,13-Hexadecatetraenoyl Coenzyme A [peroxisome] | several | - | ACAA1 | -
FAOXC184C164xNo2: Fatty Acid Beta Oxidation (C18:4->C16:4), Peroxisomal (No2) | 1.52877e-07 prot_Q08426 [extracellular] + pmet_FAOXC184C164x [peroxisome] -> acetyl-CoA [peroxisome] + H+ [peroxisome] + H2O2 [peroxisome] + NADH [peroxisome] + 4,7,10,13-Hexadecatetraenoyl Coenzyme A [peroxisome] | several | - | EHHADH | -
FAOXC184C164xNo3: Fatty Acid Beta Oxidation (C18:4->C16:4), Peroxisomal (No3) | 1.41723e-06 prot_P51659 [extracellular] + pmet_FAOXC184C164x [peroxisome] -> acetyl-CoA [peroxisome] + H+ [peroxisome] + H2O2 [peroxisome] + NADH [peroxisome] + 4,7,10,13-Hexadecatetraenoyl Coenzyme A [peroxisome] | several | - | HSD17B4 | -
FAOXC184C164xNo4: Fatty Acid Beta Oxidation (C18:4->C16:4), Peroxisomal (No4) | 12.8601 prot_Q15067 [extracellular] + pmet_FAOXC184C164x [peroxisome] -> acetyl-CoA [peroxisome] + H+ [peroxisome] + H2O2 [peroxisome] + NADH [peroxisome] + 4,7,10,13-Hexadecatetraenoyl Coenzyme A [peroxisome] | several | - | ACOX1 | -
FAOXC184xNo1: Isomerization (C18:4), Peroxisomal (No1) | 1.52877e-07 prot_Q08426 [extracellular] + pmet_FAOXC184x [peroxisome] -> 2,6,9,12-Octadecatetraenoyl Coenzyme A [peroxisome] | several | - | EHHADH | -
FAOXC184xNo2: Isomerization (C18:4), Peroxisomal (No2) | 1.0175e-05 prot_O75521 [extracellular] + pmet_FAOXC184x [peroxisome] -> 2,6,9,12-Octadecatetraenoyl Coenzyme A [peroxisome] | several | - | ECI2 | -
FAOXC185C164mNo1: Fatty Acid Beta Oxidation (C18:5->C16:4), Mitochondrial (No1) | 6.82501e-06 prot_P49748 [extracellular] + pmet_FAOXC185C164m [mitochondria] -> acetyl-CoA [mitochondria] + H+ [mitochondria] + NADH [mitochondria] + 4,7,10,13-Hexadecatetraenoyl Coenzyme A [mitochondria] | several | - | ACADVL | -
FAOXC185C164mNo2: Fatty Acid Beta Oxidation (C18:5->C16:4), Mitochondrial (No2) | 2.38368e-06 prot_P40939 [extracellular] + pmet_FAOXC185C164m [mitochondria] -> acetyl-CoA [mitochondria] + H+ [mitochondria] + NADH [mitochondria] + 4,7,10,13-Hexadecatetraenoyl Coenzyme A [mitochondria] | several | - | HADHA | -
FAOXC185C164mNo3: Fatty Acid Beta Oxidation (C18:5->C16:4), Mitochondrial (No3) | 1.87688e-05 prot_P55084 [extracellular] + pmet_FAOXC185C164m [mitochondria] -> acetyl-CoA [mitochondria] + H+ [mitochondria] + NADH [mitochondria] + 4,7,10,13-Hexadecatetraenoyl Coenzyme A [mitochondria] | several | - | HADHB | -
FAOXC18C18OHmNo1: Fatty Acid Beta Oxidation (C18->C18Oh), Mitochondrial (No1) | 6.82501e-06 prot_P49748 [extracellular] + pmet_FAOXC18C18OHm [mitochondria] -> FADH2 [mitochondria] + (S)-3-Hydroxyoctadecanoyl Coenzyme A [mitochondria] | several | - | ACADVL | -
FAOXC18C18OHmNo2: Fatty Acid Beta Oxidation (C18->C18Oh), Mitochondrial (No2) | 2.38368e-06 prot_P40939 [extracellular] + pmet_FAOXC18C18OHm [mitochondria] -> FADH2 [mitochondria] + (S)-3-Hydroxyoctadecanoyl Coenzyme A [mitochondria] | several | - | HADHA | -
FAOXC201C181xNo1: Fatty Acid Beta Xoidation (C20:1->C18:1), Peroxisomal (No1) | 1.87688e-05 prot_P09110 [extracellular] + pmet_FAOXC201C181x [peroxisome] -> acetyl-CoA [peroxisome] + H+ [peroxisome] + H2O2 [peroxisome] + NADH [peroxisome] + 9-Octadecenoyl Coenzyme A [peroxisome] | several | - | ACAA1 | -
FAOXC201C181xNo2: Fatty Acid Beta Xoidation (C20:1->C18:1), Peroxisomal (No2) | 1.52877e-07 prot_Q08426 [extracellular] + pmet_FAOXC201C181x [peroxisome] -> acetyl-CoA [peroxisome] + H+ [peroxisome] + H2O2 [peroxisome] + NADH [peroxisome] + 9-Octadecenoyl Coenzyme A [peroxisome] | several | - | EHHADH | -
FAOXC201C181xNo3: Fatty Acid Beta Xoidation (C20:1->C18:1), Peroxisomal (No3) | 1.41723e-06 prot_P51659 [extracellular] + pmet_FAOXC201C181x [peroxisome] -> acetyl-CoA [peroxisome] + H+ [peroxisome] + H2O2 [peroxisome] + NADH [peroxisome] + 9-Octadecenoyl Coenzyme A [peroxisome] | several | - | HSD17B4 | -
FAOXC201C181xNo4: Fatty Acid Beta Xoidation (C20:1->C18:1), Peroxisomal (No4) | 12.8601 prot_Q15067 [extracellular] + pmet_FAOXC201C181x [peroxisome] -> acetyl-CoA [peroxisome] + H+ [peroxisome] + H2O2 [peroxisome] + NADH [peroxisome] + 9-Octadecenoyl Coenzyme A [peroxisome] | several | - | ACOX1 | -
FAOXC204C184mNo1: Fatty Acid Beta Oxidation (C20:4->C18:4), Mitochondrial (No1) | 6.82501e-06 prot_P49748 [extracellular] + pmet_FAOXC204C184m [mitochondria] -> acetyl-CoA [mitochondria] + FADH2 [mitochondria] + H+ [mitochondria] + NADH [mitochondria] + 3,6,9,12-Octadecatetraenoyl Coenzyme A [mitochondria] | several | - | ACADVL | -
FAOXC204C184mNo2: Fatty Acid Beta Oxidation (C20:4->C18:4), Mitochondrial (No2) | 2.38368e-06 prot_P40939 [extracellular] + pmet_FAOXC204C184m [mitochondria] -> acetyl-CoA [mitochondria] + FADH2 [mitochondria] + H+ [mitochondria] + NADH [mitochondria] + 3,6,9,12-Octadecatetraenoyl Coenzyme A [mitochondria] | several | - | HADHA | -
FAOXC204C184mNo3: Fatty Acid Beta Oxidation (C20:4->C18:4), Mitochondrial (No3) | 1.87688e-05 prot_P55084 [extracellular] + pmet_FAOXC204C184m [mitochondria] -> acetyl-CoA [mitochondria] + FADH2 [mitochondria] + H+ [mitochondria] + NADH [mitochondria] + 3,6,9,12-Octadecatetraenoyl Coenzyme A [mitochondria] | several | - | HADHB | -
FAOXC205C184xNo1: Fatty Acid Beta Oxidation (C20:5->C18:4), Peroxisomal (No1) | 1.87688e-05 prot_P09110 [extracellular] + pmet_FAOXC205C184x [peroxisome] -> acetyl-CoA [peroxisome] + H+ [peroxisome] + NADH [peroxisome] + 3,6,9,12-Octadecatetraenoyl Coenzyme A [peroxisome] | several | - | ACAA1 | -
FAOXC205C184xNo2: Fatty Acid Beta Oxidation (C20:5->C18:4), Peroxisomal (No2) | 1.52877e-07 prot_Q08426 [extracellular] + pmet_FAOXC205C184x [peroxisome] -> acetyl-CoA [peroxisome] + H+ [peroxisome] + NADH [peroxisome] + 3,6,9,12-Octadecatetraenoyl Coenzyme A [peroxisome] | several | - | EHHADH | -
FAOXC205C184xNo3: Fatty Acid Beta Oxidation (C20:5->C18:4), Peroxisomal (No3) | 1.41723e-06 prot_P51659 [extracellular] + pmet_FAOXC205C184x [peroxisome] -> acetyl-CoA [peroxisome] + H+ [peroxisome] + NADH [peroxisome] + 3,6,9,12-Octadecatetraenoyl Coenzyme A [peroxisome] | several | - | HSD17B4 | -
FAOXC205C185mNo1: Fatty Acid Beta Oxidation (C20:5->C18:5), Mitochondrial (No1) | 6.82501e-06 prot_P49748 [extracellular] + pmet_FAOXC205C185m [mitochondria] -> acetyl-CoA [mitochondria] + FADH2 [mitochondria] + H+ [mitochondria] + NADH [mitochondria] + 3,6,9,12,15-Octadecapentenoyl Coenzyme A [mitochondria] | several | - | ACADVL | -
FAOXC205C185mNo2: Fatty Acid Beta Oxidation (C20:5->C18:5), Mitochondrial (No2) | 2.38368e-06 prot_P40939 [extracellular] + pmet_FAOXC205C185m [mitochondria] -> acetyl-CoA [mitochondria] + FADH2 [mitochondria] + H+ [mitochondria] + NADH [mitochondria] + 3,6,9,12,15-Octadecapentenoyl Coenzyme A [mitochondria] | several | - | HADHA | -
FAOXC205C185mNo3: Fatty Acid Beta Oxidation (C20:5->C18:5), Mitochondrial (No3) | 1.87688e-05 prot_P55084 [extracellular] + pmet_FAOXC205C185m [mitochondria] -> acetyl-CoA [mitochondria] + FADH2 [mitochondria] + H+ [mitochondria] + NADH [mitochondria] + 3,6,9,12,15-Octadecapentenoyl Coenzyme A [mitochondria] | several | - | HADHB | -
FAOXC221C201xNo1: Fatty Acid Beta Oxidation (C22:1->C20:1), Peroxisomal (No1) | 1.87688e-05 prot_P09110 [extracellular] + pmet_FAOXC221C201x [peroxisome] -> acetyl-CoA [peroxisome] + H+ [peroxisome] + H2O2 [peroxisome] + NADH [peroxisome] + 11-Eicosenoyl Coenzyme A [peroxisome] | several | - | ACAA1 | -
FAOXC221C201xNo2: Fatty Acid Beta Oxidation (C22:1->C20:1), Peroxisomal (No2) | 1.52877e-07 prot_Q08426 [extracellular] + pmet_FAOXC221C201x [peroxisome] -> acetyl-CoA [peroxisome] + H+ [peroxisome] + H2O2 [peroxisome] + NADH [peroxisome] + 11-Eicosenoyl Coenzyme A [peroxisome] | several | - | EHHADH | -
FAOXC221C201xNo3: Fatty Acid Beta Oxidation (C22:1->C20:1), Peroxisomal (No3) | 1.41723e-06 prot_P51659 [extracellular] + pmet_FAOXC221C201x [peroxisome] -> acetyl-CoA [peroxisome] + H+ [peroxisome] + H2O2 [peroxisome] + NADH [peroxisome] + 11-Eicosenoyl Coenzyme A [peroxisome] | several | - | HSD17B4 | -
FAOXC221C201xNo4: Fatty Acid Beta Oxidation (C22:1->C20:1), Peroxisomal (No4) | 12.8601 prot_Q15067 [extracellular] + pmet_FAOXC221C201x [peroxisome] -> acetyl-CoA [peroxisome] + H+ [peroxisome] + H2O2 [peroxisome] + NADH [peroxisome] + 11-Eicosenoyl Coenzyme A [peroxisome] | several | - | ACOX1 | -
FAOXC225C204mNo1: Fatty Acid Beta Oxidation (C22:5->C20:4), Mitochondrial (No1) | 2.38368e-06 prot_P40939 [extracellular] + pmet_FAOXC225C204m [mitochondria] -> acetyl-CoA [mitochondria] + H+ [mitochondria] + NADH [mitochondria] + 5,8,11,14-Eicosatetraenoyl Coenzyme A [mitochondria] | several | - | HADHA | -
FAOXC225C204mNo2: Fatty Acid Beta Oxidation (C22:5->C20:4), Mitochondrial (No2) | 1.87688e-05 prot_P55084 [extracellular] + pmet_FAOXC225C204m [mitochondria] -> acetyl-CoA [mitochondria] + H+ [mitochondria] + NADH [mitochondria] + 5,8,11,14-Eicosatetraenoyl Coenzyme A [mitochondria] | several | - | HADHB | -
FAOXC225C204xNo1: Fatty Acid Beta Oxidation (C22:5->C20:4), Peroxisomal (No1) | 1.87688e-05 prot_P09110 [extracellular] + pmet_FAOXC225C204x [peroxisome] -> acetyl-CoA [peroxisome] + H+ [peroxisome] + NADH [peroxisome] + 5,8,11,14-Eicosatetraenoyl Coenzyme A [peroxisome] | several | - | ACAA1 | -
FAOXC225C204xNo2: Fatty Acid Beta Oxidation (C22:5->C20:4), Peroxisomal (No2) | 1.52877e-07 prot_Q08426 [extracellular] + pmet_FAOXC225C204x [peroxisome] -> acetyl-CoA [peroxisome] + H+ [peroxisome] + NADH [peroxisome] + 5,8,11,14-Eicosatetraenoyl Coenzyme A [peroxisome] | several | - | EHHADH | -
FAOXC225C204xNo3: Fatty Acid Beta Oxidation (C22:5->C20:4), Peroxisomal (No3) | 1.41723e-06 prot_P51659 [extracellular] + pmet_FAOXC225C204x [peroxisome] -> acetyl-CoA [peroxisome] + H+ [peroxisome] + NADH [peroxisome] + 5,8,11,14-Eicosatetraenoyl Coenzyme A [peroxisome] | several | - | HSD17B4 | -
FAOXC225xNo1: Isomerization (C22:5), Peroxisomal (No1) | 1.52877e-07 prot_Q08426 [extracellular] + pmet_FAOXC225x [peroxisome] -> 2,7,10,13,16-Docosapentenoyl Coenzyme A [peroxisome] | several | - | EHHADH | -
FAOXC225xNo2: Isomerization (C22:5), Peroxisomal (No2) | 1.0175e-05 prot_O75521 [extracellular] + pmet_FAOXC225x [peroxisome] -> 2,7,10,13,16-Docosapentenoyl Coenzyme A [peroxisome] | several | - | ECI2 | -
FAOXC226C205mNo1: Fatty Acid Beta Oxidation (C22:6->C20:5), Mitochondrial (No1) | 6.82501e-06 prot_P49748 [extracellular] + pmet_FAOXC226C205m [mitochondria] -> acetyl-CoA [mitochondria] + H+ [mitochondria] + NADH [mitochondria] + 5,8,11,14,17-Eicosapentenoyl Coenzyme A [mitochondria] | several | - | ACADVL | -
FAOXC226C205mNo2: Fatty Acid Beta Oxidation (C22:6->C20:5), Mitochondrial (No2) | 2.38368e-06 prot_P40939 [extracellular] + pmet_FAOXC226C205m [mitochondria] -> acetyl-CoA [mitochondria] + H+ [mitochondria] + NADH [mitochondria] + 5,8,11,14,17-Eicosapentenoyl Coenzyme A [mitochondria] | several | - | HADHA | -
FAOXC226C205mNo3: Fatty Acid Beta Oxidation (C22:6->C20:5), Mitochondrial (No3) | 1.87688e-05 prot_P55084 [extracellular] + pmet_FAOXC226C205m [mitochondria] -> acetyl-CoA [mitochondria] + H+ [mitochondria] + NADH [mitochondria] + 5,8,11,14,17-Eicosapentenoyl Coenzyme A [mitochondria] | several | - | HADHB | -
FAOXC22C20xNo1: Fatty Acid Beta Oxidation (C22->C20), Peroxisomal (No1) | 1.87688e-05 prot_P09110 [extracellular] + pmet_FAOXC22C20x [peroxisome] -> acetyl-CoA [peroxisome] + eicosanoyl-CoA [peroxisome] + H+ [peroxisome] + H2O2 [peroxisome] + NADH [peroxisome] | several | - | ACAA1 | -
FAOXC22C20xNo2: Fatty Acid Beta Oxidation (C22->C20), Peroxisomal (No2) | 1.52877e-07 prot_Q08426 [extracellular] + pmet_FAOXC22C20x [peroxisome] -> acetyl-CoA [peroxisome] + eicosanoyl-CoA [peroxisome] + H+ [peroxisome] + H2O2 [peroxisome] + NADH [peroxisome] | several | - | EHHADH | -
FAOXC22C20xNo3: Fatty Acid Beta Oxidation (C22->C20), Peroxisomal (No3) | 1.41723e-06 prot_P51659 [extracellular] + pmet_FAOXC22C20x [peroxisome] -> acetyl-CoA [peroxisome] + eicosanoyl-CoA [peroxisome] + H+ [peroxisome] + H2O2 [peroxisome] + NADH [peroxisome] | several | - | HSD17B4 | -
FAOXC22C20xNo4: Fatty Acid Beta Oxidation (C22->C20), Peroxisomal (No4) | 12.8601 prot_Q15067 [extracellular] + pmet_FAOXC22C20x [peroxisome] -> acetyl-CoA [peroxisome] + eicosanoyl-CoA [peroxisome] + H+ [peroxisome] + H2O2 [peroxisome] + NADH [peroxisome] | several | - | ACOX1 | -
FAOXC22OHC22rNo1: Fatty Acid Omega Oxidation (C22->W-Ohc22), Endoplasmatic Reticulum (No1) | 0.000606502 prot_P78329 [extracellular] + pmet_FAOXC22OHC22r [endoplasmic reticulum] -> H2O [endoplasmic reticulum] + NADP+ [endoplasmic reticulum] + W-Hydroxydocosanoicacid [endoplasmic reticulum] | several | - | CYP4F2 | -
FAOXC22OHC22rNo2: Fatty Acid Omega Oxidation (C22->W-Ohc22), Endoplasmatic Reticulum (No2) | 9.10747e-06 prot_Q08477 [extracellular] + pmet_FAOXC22OHC22r [endoplasmic reticulum] -> H2O [endoplasmic reticulum] + NADP+ [endoplasmic reticulum] + W-Hydroxydocosanoicacid [endoplasmic reticulum] | several | - | CYP4F3 | -
FAOXC241C221xNo1: Fatty Acid Beta Oxidation (C24:1->C22:1), Peroxisomal (No1) | 1.87688e-05 prot_P09110 [extracellular] + pmet_FAOXC241C221x [peroxisome] -> acetyl-CoA [peroxisome] + H+ [peroxisome] + H2O2 [peroxisome] + NADH [peroxisome] + 13-Docosenoyl Coenzyme A [peroxisome] | several | - | ACAA1 | -
FAOXC241C221xNo2: Fatty Acid Beta Oxidation (C24:1->C22:1), Peroxisomal (No2) | 1.52877e-07 prot_Q08426 [extracellular] + pmet_FAOXC241C221x [peroxisome] -> acetyl-CoA [peroxisome] + H+ [peroxisome] + H2O2 [peroxisome] + NADH [peroxisome] + 13-Docosenoyl Coenzyme A [peroxisome] | several | - | EHHADH | -
FAOXC241C221xNo3: Fatty Acid Beta Oxidation (C24:1->C22:1), Peroxisomal (No3) | 1.41723e-06 prot_P51659 [extracellular] + pmet_FAOXC241C221x [peroxisome] -> acetyl-CoA [peroxisome] + H+ [peroxisome] + H2O2 [peroxisome] + NADH [peroxisome] + 13-Docosenoyl Coenzyme A [peroxisome] | several | - | HSD17B4 | -
FAOXC241C221xNo4: Fatty Acid Beta Oxidation (C24:1->C22:1), Peroxisomal (No4) | 12.8601 prot_Q15067 [extracellular] + pmet_FAOXC241C221x [peroxisome] -> acetyl-CoA [peroxisome] + H+ [peroxisome] + H2O2 [peroxisome] + NADH [peroxisome] + 13-Docosenoyl Coenzyme A [peroxisome] | several | - | ACOX1 | -
FAOXC24C22xNo1: Fatty Acid Beta Oxidation (C24->C22), Peroxisomal (No1) | 1.87688e-05 prot_P09110 [extracellular] + pmet_FAOXC24C22x [peroxisome] -> acetyl-CoA [peroxisome] + docosanoyl-CoA [peroxisome] + H+ [peroxisome] + H2O2 [peroxisome] + NADH [peroxisome] | several | - | ACAA1 | -
FAOXC24C22xNo2: Fatty Acid Beta Oxidation (C24->C22), Peroxisomal (No2) | 1.52877e-07 prot_Q08426 [extracellular] + pmet_FAOXC24C22x [peroxisome] -> acetyl-CoA [peroxisome] + docosanoyl-CoA [peroxisome] + H+ [peroxisome] + H2O2 [peroxisome] + NADH [peroxisome] | several | - | EHHADH | -
FAOXC24C22xNo3: Fatty Acid Beta Oxidation (C24->C22), Peroxisomal (No3) | 1.41723e-06 prot_P51659 [extracellular] + pmet_FAOXC24C22x [peroxisome] -> acetyl-CoA [peroxisome] + docosanoyl-CoA [peroxisome] + H+ [peroxisome] + H2O2 [peroxisome] + NADH [peroxisome] | several | - | HSD17B4 | -
FAOXC24C22xNo4: Fatty Acid Beta Oxidation (C24->C22), Peroxisomal (No4) | 12.8601 prot_Q15067 [extracellular] + pmet_FAOXC24C22x [peroxisome] -> acetyl-CoA [peroxisome] + docosanoyl-CoA [peroxisome] + H+ [peroxisome] + H2O2 [peroxisome] + NADH [peroxisome] | several | - | ACOX1 | -
FAOXC3DCNo1: Malonylcoa->Malonylcarnitine (No1) | 0.00574384 prot_P50416 [extracellular] + pmet_FAOXC3DC [cytosol] -> CoA [cytosol] + Malonyl Carnitine [cytosol] | several | - | CPT1A | -
FAOXC3DCNo2: Malonylcoa->Malonylcarnitine (No2) | 0.00574384 prot_Q8TCG5 [extracellular] + pmet_FAOXC3DC [cytosol] -> CoA [cytosol] + Malonyl Carnitine [cytosol] | several | - | CPT1C | -
FAOXC3DCNo3: Malonylcoa->Malonylcarnitine (No3) | 0.00574384 prot_Q92523 [extracellular] + pmet_FAOXC3DC [cytosol] -> CoA [cytosol] + Malonyl Carnitine [cytosol] | several | - | CPT1B | -
FAOXC4C2mNo1: Fatty Acid Beta Oxidation (C4->C2), Mitochondrial (No1) | 1.33547e-05 prot_P16219 [extracellular] + pmet_FAOXC4C2m [mitochondria] -> 2 acetyl-CoA [mitochondria] + FADH2 [mitochondria] + H+ [mitochondria] + NADH [mitochondria] | several | - | ACADS | -
FAOXC4C2mNo2: Fatty Acid Beta Oxidation (C4->C2), Mitochondrial (No2) | 4.90167e-08 prot_P30084 [extracellular] + pmet_FAOXC4C2m [mitochondria] -> 2 acetyl-CoA [mitochondria] + FADH2 [mitochondria] + H+ [mitochondria] + NADH [mitochondria] | several | - | ECHS1 | -
FAOXC4C2mNo3: Fatty Acid Beta Oxidation (C4->C2), Mitochondrial (No3) | 1.52877e-07 prot_Q16836 [extracellular] + pmet_FAOXC4C2m [mitochondria] -> 2 acetyl-CoA [mitochondria] + FADH2 [mitochondria] + H+ [mitochondria] + NADH [mitochondria] | several | - | HADH | -
FAOXC4C2mNo4: Fatty Acid Beta Oxidation (C4->C2), Mitochondrial (No4) | 1.87688e-05 prot_P42765 [extracellular] + pmet_FAOXC4C2m [mitochondria] -> 2 acetyl-CoA [mitochondria] + FADH2 [mitochondria] + H+ [mitochondria] + NADH [mitochondria] | several | - | ACAA2 | -
FAOXC4C4DCcNo1: Succ->C4Dcc (No1) | 0.00574384 prot_P50416 [extracellular] + pmet_FAOXC4C4DCc [cytosol] -> CoA [cytosol] + Succinyl Carnitine [cytosol] | several | - | CPT1A | -
FAOXC4C4DCcNo2: Succ->C4Dcc (No2) | 0.00574384 prot_Q8TCG5 [extracellular] + pmet_FAOXC4C4DCc [cytosol] -> CoA [cytosol] + Succinyl Carnitine [cytosol] | several | - | CPT1C | -
FAOXC4C4DCcNo3: Succ->C4Dcc (No3) | 0.00574384 prot_Q92523 [extracellular] + pmet_FAOXC4C4DCc [cytosol] -> CoA [cytosol] + Succinyl Carnitine [cytosol] | several | - | CPT1B | -
FAOXC5C3xNo1: Fatty Acid Beta Oxidation (C5->C3), Mitochondrial (No1) | 6.82501e-06 prot_P16219 [extracellular] + pmet_FAOXC5C3x [mitochondria] -> acetyl-CoA [mitochondria] + FADH2 [mitochondria] + H+ [mitochondria] + NADH [mitochondria] + propanoyl-CoA [mitochondria] | several | - | ACADS | -
FAOXC5C3xNo2: Fatty Acid Beta Oxidation (C5->C3), Mitochondrial (No2) | 4.90167e-08 prot_P30084 [extracellular] + pmet_FAOXC5C3x [mitochondria] -> acetyl-CoA [mitochondria] + FADH2 [mitochondria] + H+ [mitochondria] + NADH [mitochondria] + propanoyl-CoA [mitochondria] | several | - | ECHS1 | -
FAOXC5C3xNo3: Fatty Acid Beta Oxidation (C5->C3), Mitochondrial (No3) | 1.52877e-07 prot_Q16836 [extracellular] + pmet_FAOXC5C3x [mitochondria] -> acetyl-CoA [mitochondria] + FADH2 [mitochondria] + H+ [mitochondria] + NADH [mitochondria] + propanoyl-CoA [mitochondria] | several | - | HADH | -
FAOXC5C3xNo4: Fatty Acid Beta Oxidation (C5->C3), Mitochondrial (No4) | 1.87688e-05 prot_P42765 [extracellular] + pmet_FAOXC5C3x [mitochondria] -> acetyl-CoA [mitochondria] + FADH2 [mitochondria] + H+ [mitochondria] + NADH [mitochondria] + propanoyl-CoA [mitochondria] | several | - | ACAA2 | -
FAOXC5C5DCcNo1: Production of Glutaryl Carnitine (No1) | 0.00574384 prot_P50416 [extracellular] + pmet_FAOXC5C5DCc [cytosol] -> CoA [cytosol] + Glutaryl Carnitine [cytosol] | several | - | CPT1A | -
FAOXC5C5DCcNo2: Production of Glutaryl Carnitine (No2) | 0.00574384 prot_Q8TCG5 [extracellular] + pmet_FAOXC5C5DCc [cytosol] -> CoA [cytosol] + Glutaryl Carnitine [cytosol] | several | - | CPT1C | -
FAOXC5C5DCcNo3: Production of Glutaryl Carnitine (No3) | 0.00574384 prot_Q92523 [extracellular] + pmet_FAOXC5C5DCc [cytosol] -> CoA [cytosol] + Glutaryl Carnitine [cytosol] | several | - | CPT1B | -
FAOXC5OHcNo1: (3-Hydroxyisovalerylcoa->3-Hydroxyisovalerylcarnitine) (No1) | 0.00574384 prot_P50416 [extracellular] + pmet_FAOXC5OHc [cytosol] -> CoA [cytosol] + 3-Hydroxy-Isovaleryl Carnitine [cytosol] | several | - | CPT1A | -
FAOXC5OHcNo2: (3-Hydroxyisovalerylcoa->3-Hydroxyisovalerylcarnitine) (No2) | 0.00574384 prot_Q8TCG5 [extracellular] + pmet_FAOXC5OHc [cytosol] -> CoA [cytosol] + 3-Hydroxy-Isovaleryl Carnitine [cytosol] | several | - | CPT1C | -
FAOXC5OHcNo3: (3-Hydroxyisovalerylcoa->3-Hydroxyisovalerylcarnitine) (No3) | 0.00574384 prot_Q92523 [extracellular] + pmet_FAOXC5OHc [cytosol] -> CoA [cytosol] + 3-Hydroxy-Isovaleryl Carnitine [cytosol] | several | - | CPT1B | -
FAOXC61C4xNo1: Fatty Acid Beta Oxidation (C6:1->C4:0), Peroxisomal (No1) | 1.87688e-05 prot_P09110 [extracellular] + pmet_FAOXC61C4x [peroxisome] -> acetyl-CoA [peroxisome] + butyryl-CoA [peroxisome] + H+ [peroxisome] + NADH [peroxisome] | several | - | ACAA1 | -
FAOXC61C4xNo2: Fatty Acid Beta Oxidation (C6:1->C4:0), Peroxisomal (No2) | 1.52877e-07 prot_Q08426 [extracellular] + pmet_FAOXC61C4x [peroxisome] -> acetyl-CoA [peroxisome] + butyryl-CoA [peroxisome] + H+ [peroxisome] + NADH [peroxisome] | several | - | EHHADH | -
FAOXC61C4xNo3: Fatty Acid Beta Oxidation (C6:1->C4:0), Peroxisomal (No3) | 1.21832e-05 prot_P51659 [extracellular] + pmet_FAOXC61C4x [peroxisome] -> acetyl-CoA [peroxisome] + butyryl-CoA [peroxisome] + H+ [peroxisome] + NADH [peroxisome] | several | - | HSD17B4 | -
FAOXC61xNo1: Isomerization (C6:1), Peroxisomal (No1) | 1.52877e-07 prot_Q08426 [extracellular] + pmet_FAOXC61x [peroxisome] -> (2E)-hexenoyl-CoA [peroxisome] | several | - | EHHADH | -
FAOXC61xNo2: Isomerization (C6:1), Peroxisomal (No2) | 1.0175e-05 prot_O75521 [extracellular] + pmet_FAOXC61x [peroxisome] -> (2E)-hexenoyl-CoA [peroxisome] | several | - | ECI2 | -
FAOXC6C4mNo1: Fatty Acid Beta Oxidation (C6->C4), Mitochondrial (No1) | 1.65344e-05 prot_P11310 [extracellular] + pmet_FAOXC6C4m [mitochondria] -> acetyl-CoA [mitochondria] + butyryl-CoA [mitochondria] + FADH2 [mitochondria] + H+ [mitochondria] + NADH [mitochondria] | several | - | ACADM | -
FAOXC6C4mNo2: Fatty Acid Beta Oxidation (C6->C4), Mitochondrial (No2) | 4.90167e-08 prot_P30084 [extracellular] + pmet_FAOXC6C4m [mitochondria] -> acetyl-CoA [mitochondria] + butyryl-CoA [mitochondria] + FADH2 [mitochondria] + H+ [mitochondria] + NADH [mitochondria] | several | - | ECHS1 | -
FAOXC6C4mNo3: Fatty Acid Beta Oxidation (C6->C4), Mitochondrial (No3) | 1.52877e-07 prot_Q16836 [extracellular] + pmet_FAOXC6C4m [mitochondria] -> acetyl-CoA [mitochondria] + butyryl-CoA [mitochondria] + FADH2 [mitochondria] + H+ [mitochondria] + NADH [mitochondria] | several | - | HADH | -
FAOXC6C4mNo4: Fatty Acid Beta Oxidation (C6->C4), Mitochondrial (No4) | 1.87688e-05 prot_P42765 [extracellular] + pmet_FAOXC6C4m [mitochondria] -> acetyl-CoA [mitochondria] + butyryl-CoA [mitochondria] + FADH2 [mitochondria] + H+ [mitochondria] + NADH [mitochondria] | several | - | ACAA2 | -
FAOXC6C4xNo1: Fatty Acid Beta Oxidation (C6->C4), Peroxisomal (No1) | 1.87688e-05 prot_P09110 [extracellular] + pmet_FAOXC6C4x [peroxisome] -> acetyl-CoA [peroxisome] + butyryl-CoA [peroxisome] + H+ [peroxisome] + H2O2 [peroxisome] + NADH [peroxisome] | several | - | ACAA1 | -
FAOXC6C4xNo2: Fatty Acid Beta Oxidation (C6->C4), Peroxisomal (No2) | 1.52877e-07 prot_Q08426 [extracellular] + pmet_FAOXC6C4x [peroxisome] -> acetyl-CoA [peroxisome] + butyryl-CoA [peroxisome] + H+ [peroxisome] + H2O2 [peroxisome] + NADH [peroxisome] | several | - | EHHADH | -
FAOXC6C4xNo3: Fatty Acid Beta Oxidation (C6->C4), Peroxisomal (No3) | 1.41723e-06 prot_P51659 [extracellular] + pmet_FAOXC6C4x [peroxisome] -> acetyl-CoA [peroxisome] + butyryl-CoA [peroxisome] + H+ [peroxisome] + H2O2 [peroxisome] + NADH [peroxisome] | several | - | HSD17B4 | -
FAOXC6C4xNo4: Fatty Acid Beta Oxidation (C6->C4), Peroxisomal (No4) | 0.0031211 prot_Q15067 [extracellular] + pmet_FAOXC6C4x [peroxisome] -> acetyl-CoA [peroxisome] + butyryl-CoA [peroxisome] + H+ [peroxisome] + H2O2 [peroxisome] + NADH [peroxisome] | several | - | ACOX1 | -
FAOXC7C5mNo1: Fatty Acid Beta Oxidation (C7->C5), Mitochondrial (No1) | 1.44676e-05 prot_P11310 [extracellular] + pmet_FAOXC7C5m [mitochondria] -> acetyl-CoA [mitochondria] + FADH2 [mitochondria] + H+ [mitochondria] + NADH [mitochondria] + Pentanoyl Coenzyme A [mitochondria] | several | - | ACADM | -
FAOXC7C5mNo2: Fatty Acid Beta Oxidation (C7->C5), Mitochondrial (No2) | 4.90167e-08 prot_P30084 [extracellular] + pmet_FAOXC7C5m [mitochondria] -> acetyl-CoA [mitochondria] + FADH2 [mitochondria] + H+ [mitochondria] + NADH [mitochondria] + Pentanoyl Coenzyme A [mitochondria] | several | - | ECHS1 | -
FAOXC7C5mNo3: Fatty Acid Beta Oxidation (C7->C5), Mitochondrial (No3) | 1.52877e-07 prot_Q16836 [extracellular] + pmet_FAOXC7C5m [mitochondria] -> acetyl-CoA [mitochondria] + FADH2 [mitochondria] + H+ [mitochondria] + NADH [mitochondria] + Pentanoyl Coenzyme A [mitochondria] | several | - | HADH | -
FAOXC7C5mNo4: Fatty Acid Beta Oxidation (C7->C5), Mitochondrial (No4) | 1.87688e-05 prot_P42765 [extracellular] + pmet_FAOXC7C5m [mitochondria] -> acetyl-CoA [mitochondria] + FADH2 [mitochondria] + H+ [mitochondria] + NADH [mitochondria] + Pentanoyl Coenzyme A [mitochondria] | several | - | ACAA2 | -
FAOXC81C61mNo1: Fatty Acid Beta Oxidation (C8:1->C6:1), Mitochondrial (No1) | 1.44676e-05 prot_P11310 [extracellular] + pmet_FAOXC81C61m [mitochondria] -> acetyl-CoA [mitochondria] + FADH2 [mitochondria] + H+ [mitochondria] + NADH [mitochondria] + 3-Hexenoyl Coenzyme A [mitochondria] | several | - | ACADM | -
FAOXC81C61mNo2: Fatty Acid Beta Oxidation (C8:1->C6:1), Mitochondrial (No2) | 4.90167e-08 prot_P30084 [extracellular] + pmet_FAOXC81C61m [mitochondria] -> acetyl-CoA [mitochondria] + FADH2 [mitochondria] + H+ [mitochondria] + NADH [mitochondria] + 3-Hexenoyl Coenzyme A [mitochondria] | several | - | ECHS1 | -
FAOXC81C61mNo3: Fatty Acid Beta Oxidation (C8:1->C6:1), Mitochondrial (No3) | 1.52877e-07 prot_Q16836 [extracellular] + pmet_FAOXC81C61m [mitochondria] -> acetyl-CoA [mitochondria] + FADH2 [mitochondria] + H+ [mitochondria] + NADH [mitochondria] + 3-Hexenoyl Coenzyme A [mitochondria] | several | - | HADH | -
FAOXC81C61mNo4: Fatty Acid Beta Oxidation (C8:1->C6:1), Mitochondrial (No4) | 1.87688e-05 prot_P42765 [extracellular] + pmet_FAOXC81C61m [mitochondria] -> acetyl-CoA [mitochondria] + FADH2 [mitochondria] + H+ [mitochondria] + NADH [mitochondria] + 3-Hexenoyl Coenzyme A [mitochondria] | several | - | ACAA2 | -
FAOXC81C61xNo1: Fatty Acid Beta Oxidation (C8:1->C6:1), Peroxisomal (No1) | 1.87688e-05 prot_P09110 [extracellular] + pmet_FAOXC81C61x [peroxisome] -> acetyl-CoA [peroxisome] + H+ [peroxisome] + H2O2 [peroxisome] + NADH [peroxisome] + 3-Hexenoyl Coenzyme A [peroxisome] | several | - | ACAA1 | -
FAOXC81C61xNo2: Fatty Acid Beta Oxidation (C8:1->C6:1), Peroxisomal (No2) | 1.52877e-07 prot_Q08426 [extracellular] + pmet_FAOXC81C61x [peroxisome] -> acetyl-CoA [peroxisome] + H+ [peroxisome] + H2O2 [peroxisome] + NADH [peroxisome] + 3-Hexenoyl Coenzyme A [peroxisome] | several | - | EHHADH | -
FAOXC81C61xNo3: Fatty Acid Beta Oxidation (C8:1->C6:1), Peroxisomal (No3) | 1.41723e-06 prot_P51659 [extracellular] + pmet_FAOXC81C61x [peroxisome] -> acetyl-CoA [peroxisome] + H+ [peroxisome] + H2O2 [peroxisome] + NADH [peroxisome] + 3-Hexenoyl Coenzyme A [peroxisome] | several | - | HSD17B4 | -
FAOXC81C61xNo4: Fatty Acid Beta Oxidation (C8:1->C6:1), Peroxisomal (No4) | 12.8601 prot_Q15067 [extracellular] + pmet_FAOXC81C61x [peroxisome] -> acetyl-CoA [peroxisome] + H+ [peroxisome] + H2O2 [peroxisome] + NADH [peroxisome] + 3-Hexenoyl Coenzyme A [peroxisome] | several | - | ACOX1 | -
FAOXC8C6mNo1: Fatty Acid Beta Oxidation (C8->C6), Mitochondrial (No1) | 1.44676e-05 prot_P11310 [extracellular] + pmet_FAOXC8C6m [mitochondria] -> acetyl-CoA [mitochondria] + FADH2 [mitochondria] + H+ [mitochondria] + hexanoyl-CoA [mitochondria] + NADH [mitochondria] | several | - | ACADM | -
FAOXC8C6mNo2: Fatty Acid Beta Oxidation (C8->C6), Mitochondrial (No2) | 4.90167e-08 prot_P30084 [extracellular] + pmet_FAOXC8C6m [mitochondria] -> acetyl-CoA [mitochondria] + FADH2 [mitochondria] + H+ [mitochondria] + hexanoyl-CoA [mitochondria] + NADH [mitochondria] | several | - | ECHS1 | -
FAOXC8C6mNo3: Fatty Acid Beta Oxidation (C8->C6), Mitochondrial (No3) | 1.52877e-07 prot_Q16836 [extracellular] + pmet_FAOXC8C6m [mitochondria] -> acetyl-CoA [mitochondria] + FADH2 [mitochondria] + H+ [mitochondria] + hexanoyl-CoA [mitochondria] + NADH [mitochondria] | several | - | HADH | -
FAOXC8C6mNo4: Fatty Acid Beta Oxidation (C8->C6), Mitochondrial (No4) | 1.87688e-05 prot_P42765 [extracellular] + pmet_FAOXC8C6m [mitochondria] -> acetyl-CoA [mitochondria] + FADH2 [mitochondria] + H+ [mitochondria] + hexanoyl-CoA [mitochondria] + NADH [mitochondria] | several | - | ACAA2 | -
FAOXC8C6xNo1: Fatty Acid Beta Oxidation (C8->C6), Peroxisomal (No1) | 1.87688e-05 prot_P09110 [extracellular] + pmet_FAOXC8C6x [peroxisome] -> acetyl-CoA [peroxisome] + H+ [peroxisome] + H2O2 [peroxisome] + hexanoyl-CoA [peroxisome] + NADH [peroxisome] | several | - | ACAA1 | -
FAOXC8C6xNo2: Fatty Acid Beta Oxidation (C8->C6), Peroxisomal (No2) | 1.52877e-07 prot_Q08426 [extracellular] + pmet_FAOXC8C6x [peroxisome] -> acetyl-CoA [peroxisome] + H+ [peroxisome] + H2O2 [peroxisome] + hexanoyl-CoA [peroxisome] + NADH [peroxisome] | several | - | EHHADH | -
FAOXC8C6xNo3: Fatty Acid Beta Oxidation (C8->C6), Peroxisomal (No3) | 1.41723e-06 prot_P51659 [extracellular] + pmet_FAOXC8C6x [peroxisome] -> acetyl-CoA [peroxisome] + H+ [peroxisome] + H2O2 [peroxisome] + hexanoyl-CoA [peroxisome] + NADH [peroxisome] | several | - | HSD17B4 | -
FAOXC8C6xNo4: Fatty Acid Beta Oxidation (C8->C6), Peroxisomal (No4) | 8.00512e-05 prot_Q15067 [extracellular] + pmet_FAOXC8C6x [peroxisome] -> acetyl-CoA [peroxisome] + H+ [peroxisome] + H2O2 [peroxisome] + hexanoyl-CoA [peroxisome] + NADH [peroxisome] | several | - | ACOX1 | -
FAOXC8DCC6DCxNo1: Fatty Acid Beta Oxidation (C8Dc->C6Dc), Peroxisomal (No1) | 1.87688e-05 prot_P09110 [extracellular] + pmet_FAOXC8DCC6DCx [peroxisome] -> acetyl-CoA [peroxisome] + H+ [peroxisome] + H2O2 [peroxisome] + NADH [peroxisome] + Adipoyl Coenzyme A [peroxisome] | several | - | ACAA1 | -
FAOXC8DCC6DCxNo2: Fatty Acid Beta Oxidation (C8Dc->C6Dc), Peroxisomal (No2) | 1.52877e-07 prot_Q08426 [extracellular] + pmet_FAOXC8DCC6DCx [peroxisome] -> acetyl-CoA [peroxisome] + H+ [peroxisome] + H2O2 [peroxisome] + NADH [peroxisome] + Adipoyl Coenzyme A [peroxisome] | several | - | EHHADH | -
FAOXC8DCC6DCxNo3: Fatty Acid Beta Oxidation (C8Dc->C6Dc), Peroxisomal (No3) | 1.41723e-06 prot_P51659 [extracellular] + pmet_FAOXC8DCC6DCx [peroxisome] -> acetyl-CoA [peroxisome] + H+ [peroxisome] + H2O2 [peroxisome] + NADH [peroxisome] + Adipoyl Coenzyme A [peroxisome] | several | - | HSD17B4 | -
FAOXC8DCC6DCxNo4: Fatty Acid Beta Oxidation (C8Dc->C6Dc), Peroxisomal (No4) | 12.8601 prot_Q15067 [extracellular] + pmet_FAOXC8DCC6DCx [peroxisome] -> acetyl-CoA [peroxisome] + H+ [peroxisome] + H2O2 [peroxisome] + NADH [peroxisome] + Adipoyl Coenzyme A [peroxisome] | several | - | ACOX1 | -
FAOXC9C7mNo1: Fatty Acid Beta Oxidation (C9->C7), Mitochondrial (No1) | 1.44676e-05 prot_P11310 [extracellular] + pmet_FAOXC9C7m [mitochondria] -> acetyl-CoA [mitochondria] + FADH2 [mitochondria] + H+ [mitochondria] + NADH [mitochondria] + Heptanoyl Coenzyme A [mitochondria] | several | - | ACADM | -
FAOXC9C7mNo2: Fatty Acid Beta Oxidation (C9->C7), Mitochondrial (No2) | 4.90167e-08 prot_P30084 [extracellular] + pmet_FAOXC9C7m [mitochondria] -> acetyl-CoA [mitochondria] + FADH2 [mitochondria] + H+ [mitochondria] + NADH [mitochondria] + Heptanoyl Coenzyme A [mitochondria] | several | - | ECHS1 | -
FAOXC9C7mNo3: Fatty Acid Beta Oxidation (C9->C7), Mitochondrial (No3) | 1.52877e-07 prot_Q16836 [extracellular] + pmet_FAOXC9C7m [mitochondria] -> acetyl-CoA [mitochondria] + FADH2 [mitochondria] + H+ [mitochondria] + NADH [mitochondria] + Heptanoyl Coenzyme A [mitochondria] | several | - | HADH | -